Metabolic pathways - Algihabitans albus (part 3 of 8)
KEGG pathway aalu01100
Organism: Algihabitans albus (Prokaryotes > Bacteria > Alphaproteobacteria > Algihabitans)
Genes are placed on KEGG's reference pathway by orthology. The organism may not use every step.
Only part of this genome's gene assignments is listed here.

Thiamine salvage pathway, HMP/HET => TMP (module M00899, complete in this genome):
Step 4: 4-Amino-5-hydroxymethyl-2-methylpyrimidine diphosphate + 4-Methyl-5-(2-phosphooxyethyl)thiazole <=> Thiamin monophosphate. 4-Amino-5-hydroxymethyl-2-methylpyrimidine diphosphate + 4-Methyl-5-(2-phosphooxyethyl)thiazole <=> Diphosphate + Thiamin monophosphate (R03223, EC 2.5.1.3). Catalysed by thiamine-phosphate pyrophosphorylase: thiE (ABWI00_00875), ABWI00_02480, ABWI00_11220.

Serine biosynthesis, glycerate-3P => serine (module M00020, complete in this genome):
Step 1: 3-Phospho-D-glycerate <=> 3-Phosphonooxypyruvate. 3-Phospho-D-glycerate + NAD+ <=> 3-Phosphonooxypyruvate + NADH + H+ (R01513, EC 1.1.1.95). Catalysed by D-3-phosphoglycerate dehydrogenase / 2-oxoglutarate reductase: ABWI00_10680, ABWI00_10815, serA (ABWI00_11030), ABWI00_20250.
Step 2: 3-Phosphonooxypyruvate <=> O-Phospho-L-serine. O-Phospho-L-serine + 2-Oxoglutarate <=> 3-Phosphonooxypyruvate + L-Glutamate (R04173, EC 2.6.1.52). Catalysed by phosphoserine aminotransferase: ABWI00_11035.
Step 3: O-Phospho-L-serine <=> L-Serine. O-Phospho-L-serine + H2O <=> L-Serine + Orthophosphate (R00582, EC 3.1.3.3). Catalysed by phosphoserine phosphatase: serB (ABWI00_13520); phosphoserine phosphatase: ABWI00_17210.

Proline biosynthesis, glutamate => proline (module M00015, complete in this genome):
Step 1: L-Glutamate <=> L-Glutamyl 5-phosphate. ATP + L-Glutamate <=> ADP + L-Glutamyl 5-phosphate (R00239, EC 2.7.2.11). Catalysed by glutamate 5-kinase: proB (ABWI00_15350).
Step 2: L-Glutamyl 5-phosphate <=> L-Glutamate 5-semialdehyde. L-Glutamate 5-semialdehyde + Orthophosphate + NADP+ <=> L-Glutamyl 5-phosphate + NADPH + H+ (R03313, EC 1.2.1.41). Catalysed by glutamate-5-semialdehyde dehydrogenase: ABWI00_15345.
Step 3: L-Glutamate 5-semialdehyde <=> (S)-1-Pyrroline-5-carboxylate. L-Glutamate 5-semialdehyde <=> (S)-1-Pyrroline-5-carboxylate + H2O (R03314). Non-enzymatic.
Step 4: (S)-1-Pyrroline-5-carboxylate <=> L-Proline. L-Proline + NADP+ <=> (S)-1-Pyrroline-5-carboxylate + NADPH + H+ (R01251, EC 1.5.1.2). Catalysed by pyrroline-5-carboxylate reductase: proC (ABWI00_19330).

Propanoyl-CoA metabolism, propanoyl-CoA => succinyl-CoA (module M00741, complete in this genome):
Step 1: Propanoyl-CoA <=> (S)-Methylmalonyl-CoA. ATP + Propanoyl-CoA + HCO3- <=> ADP + Orthophosphate + (S)-Methylmalonyl-CoA (R01859, EC 6.4.1.3). Catalysed by propionyl-CoA carboxylase alpha subunit: ABWI00_03330; propionyl-CoA carboxylase beta subunit: ABWI00_03850.
Step 2: (S)-Methylmalonyl-CoA <=> (R)-Methylmalonyl-CoA. (R)-Methylmalonyl-CoA <=> (S)-Methylmalonyl-CoA (R02765, EC 5.1.99.1). Catalysed by methylmalonyl-CoA/ethylmalonyl-CoA epimerase: mce (ABWI00_06680).
Step 3: (R)-Methylmalonyl-CoA <=> Succinyl-CoA (R00833, EC 5.4.99.2). Catalysed by methylmalonyl-CoA mutase: scpA (ABWI00_18025).

Betaine biosynthesis, choline => betaine (module M00555, complete in this genome):
Step 1: Choline <=> Betaine aldehyde. Choline + Acceptor <=> Betaine aldehyde + Reduced acceptor (R01025, EC 1.1.99.1). Catalysed by choline dehydrogenase: betA (ABWI00_09020).
Step 2: Betaine aldehyde <=> Betaine. Betaine aldehyde + NAD+ + H2O <=> Betaine + NADH + 2 H+ (R02565, EC 1.2.1.8). Catalysed by betaine-aldehyde dehydrogenase: betB (ABWI00_09015). Alternatively: Betaine aldehyde + NADP+ + H2O <=> Betaine + NADPH + 2 H+ (R02566, EC 1.2.1.8). Catalysed by betaine-aldehyde dehydrogenase: betB.

Arginine biosynthesis, ornithine => arginine (module M00844, complete in this genome):
Step 1: Carbamoyl phosphate + L-Ornithine <=> L-Citrulline. Carbamoyl phosphate + L-Ornithine <=> Orthophosphate + L-Citrulline (R01398, EC 2.1.3.3). Catalysed by ornithine carbamoyltransferase: argF (ABWI00_13240), argF (ABWI00_13860).
Step 2: L-Citrulline + L-Aspartate <=> N-(L-Arginino)succinate. ATP + L-Citrulline + L-Aspartate <=> AMP + Diphosphate + N-(L-Arginino)succinate (R01954, EC 6.3.4.5). Catalysed by argininosuccinate synthase: ABWI00_19645.
Step 3: N-(L-Arginino)succinate <=> L-Arginine + Fumarate. N-(L-Arginino)succinate <=> Fumarate + L-Arginine (R01086, EC 4.3.2.1). Catalysed by argininosuccinate lyase: argH (ABWI00_15855).

GDP-Man biosynthesis, Fru-6P => GDP-Man (module M01000, complete in this genome):
Step 1: D-Fructose 6-phosphate <=> D-Mannose 6-phosphate. D-Mannose 6-phosphate <=> D-Fructose 6-phosphate (R00772, EC 5.3.1.8). Catalysed by mannose-1-phosphate guanylyltransferase / mannose-6-phosphate isomerase: ABWI00_13420, ABWI00_20015.
Step 2: D-Mannose 6-phosphate <=> D-Mannose 1-phosphate (R01818, EC 5.4.2.8). Catalysed by phosphomannomutase: pgmG (ABWI00_01255).
Step 3: D-Mannose 1-phosphate <=> GDP-mannose. GTP + D-Mannose 1-phosphate <=> Diphosphate + GDP-mannose (R00885, EC 2.7.7.13). Catalysed by mannose-1-phosphate guanylyltransferase: ABWI00_09720; mannose-1-phosphate guanylyltransferase / mannose-6-phosphate isomerase: ABWI00_13420, ABWI00_20015.

Cysteine biosynthesis, serine => cysteine (module M00021, complete in this genome):
Step 1: L-Serine <=> O-Acetyl-L-serine. L-Serine + Acetyl-CoA <=> O-Acetyl-L-serine + CoA (R00586, EC 2.3.1.30). Catalysed by serine O-acetyltransferase: cysE (ABWI00_17455).
Step 2: O-Acetyl-L-serine + Hydrogen sulfide <=> L-Cysteine. O-Acetyl-L-serine + Hydrogen sulfide <=> L-Cysteine + Acetate (R00897, EC 2.5.1.47). Catalysed by cysteine synthase: ABWI00_06415, cysK (ABWI00_17205).

Polyamine biosynthesis, arginine => ornithine => putrescine (module M00134, complete in this genome):
Step 1: L-Arginine <=> L-Ornithine. L-Arginine + H2O <=> L-Ornithine + Urea (R00551, EC 3.5.3.1). Catalysed by arginase: ABWI00_04795.
Step 2: L-Ornithine <=> Putrescine. L-Ornithine <=> Putrescine + CO2 (R00670, EC 4.1.1.17). Catalysed by ornithine decarboxylase: ABWI00_07285.

Cysteine biosynthesis, homocysteine + serine => cysteine (module M00338, complete in this genome):
Step 1: L-Serine + L-Homocysteine <=> L-Cystathionine. L-Serine + L-Homocysteine <=> L-Cystathionine + H2O (R01290, EC 4.2.1.22). Catalysed by cystathionine beta-synthase: ABWI00_03980.
Step 2: L-Cystathionine <=> L-Cysteine. L-Cystathionine + H2O <=> L-Cysteine + Ammonia + 2-Oxobutanoate (R01001, EC 4.4.1.1). Catalysed by cystathionine gamma-lyase: ABWI00_03975.

Glutathione biosynthesis, glutamate => glutathione (module M00118, complete in this genome):
Step 1: L-Glutamate <=> gamma-L-Glutamyl-L-cysteine. ATP + L-Glutamate + L-Cysteine <=> ADP + Orthophosphate + gamma-L-Glutamyl-L-cysteine (R00894, EC 6.3.2.2). Catalysed by glutamate---cysteine ligase: ABWI00_14540; glutamate---cysteine ligase / carboxylate-amine ligase: ABWI00_12530.
Step 2: gamma-L-Glutamyl-L-cysteine <=> Glutathione. ATP + gamma-L-Glutamyl-L-cysteine + Glycine <=> ADP + Orthophosphate + Glutathione (R00497, EC 6.3.2.3). Catalysed by glutathione synthase: gshB (ABWI00_19145).

CAM (Crassulacean acid metabolism), light (module M00169, complete in this genome):
Step 1: (S)-Malate <=> Pyruvate + CO2. (S)-Malate + NADP+ <=> Pyruvate + CO2 + NADPH + H+ (R00216, EC 1.1.1.40). Catalysed by malate dehydrogenase (oxaloacetate-decarboxylating)(NADP+): ABWI00_08475, ABWI00_17000.
Step 2: Pyruvate <=> Phosphoenolpyruvate. ATP + Pyruvate + Orthophosphate <=> AMP + Phosphoenolpyruvate + Diphosphate (R00206, EC 2.7.9.1). Catalysed by pyruvate, orthophosphate dikinase: ppdK (ABWI00_12645).

Proline degradation, proline => glutamate (module M00970, complete in this genome):
Step 1: L-Proline <=> (S)-1-Pyrroline-5-carboxylate. L-Proline + Quinone <=> (S)-1-Pyrroline-5-carboxylate + Hydroquinone (R01253, EC 1.5.5.2). Catalysed by RHH-type transcriptional regulator, proline utilization regulon repressor / proline dehydrogenase / delta 1-pyrroline-5-carboxylate dehydrogenase: putA (ABWI00_01770).
Step 2: (S)-1-Pyrroline-5-carboxylate <=> L-Glutamate 5-semialdehyde. L-Glutamate 5-semialdehyde <=> (S)-1-Pyrroline-5-carboxylate + H2O (R03314). Non-enzymatic.
Step 3: L-Glutamate 5-semialdehyde <=> L-Glutamate. L-Glutamate 5-semialdehyde + NADP+ + H2O <=> L-Glutamate + NADPH + H+ (R13148, EC 1.2.1.88). Catalysed by RHH-type transcriptional regulator, proline utilization regulon repressor / proline dehydrogenase / delta 1-pyrroline-5-carboxylate dehydrogenase: putA.

UDP-GlcA/GalA biosynthesis, UDP-Glc => UDP-GlcA => UDP-GalA (module M00999, complete in this genome):
Step 1: UDP-glucose <=> UDP-glucuronate. UDP-glucose + H2O + 2 NAD+ <=> UDP-glucuronate + 2 NADH + 2 H+ (R00286, EC 1.1.1.22). Catalysed by UDPglucose 6-dehydrogenase: ABWI00_01260, ABWI00_20010.
Step 2: UDP-glucuronate <=> UDP-D-galacturonate (R01385, EC 5.1.3.6). Catalysed by UDP-glucuronate 4-epimerase: ABWI00_12500.

beta-Oxidation (module M00087, partly present):
Step 1: Palmitoyl-CoA <=> trans-Hexadec-2-enoyl-CoA. Palmitoyl-CoA + FAD <=> trans-Hexadec-2-enoyl-CoA + FADH2 (R01279, EC 1.3.8.7). Catalysed by acyl-CoA dehydrogenase: ABWI00_00575, ABWI00_05245, ABWI00_09520, ABWI00_12740, ABWI00_12950, ABWI00_12980, ABWI00_14375.
Step 2: trans-Hexadec-2-enoyl-CoA <=> (S)-3-Hydroxyhexadecanoyl-CoA. (S)-3-Hydroxyhexadecanoyl-CoA <=> trans-Hexadec-2-enoyl-CoA + H2O (R04738, EC 4.2.1.17). Catalysed by enoyl-CoA hydratase: ABWI00_17165.
Step 3: (S)-3-Hydroxyhexadecanoyl-CoA <=> 3-Oxopalmitoyl-CoA. (S)-3-Hydroxyhexadecanoyl-CoA + NAD+ <=> 3-Oxopalmitoyl-CoA + NADH + H+ (R04737, EC 1.1.1.35). Catalysed by 3-hydroxyacyl-CoA dehydrogenase: ABWI00_12930.
Step 4: 3-Oxopalmitoyl-CoA <=> Tetradecanoyl-CoA + Acetyl-CoA. Reaction R03991.
Step 5: Tetradecanoyl-CoA <=> trans-Tetradec-2-enoyl-CoA. Tetradecanoyl-CoA + FAD <=> trans-Tetradec-2-enoyl-CoA + FADH2 (R03990, EC 1.3.8.7). Catalysed by acyl-CoA dehydrogenase: ABWI00_00575, ABWI00_05245, ABWI00_09520, ABWI00_12740, ABWI00_12950, ABWI00_12980, ABWI00_14375.
Step 6: trans-Tetradec-2-enoyl-CoA <=> (S)-3-Hydroxytetradecanoyl-CoA. (S)-3-Hydroxytetradecanoyl-CoA <=> trans-Tetradec-2-enoyl-CoA + H2O (R04740, EC 4.2.1.17). Catalysed by enoyl-CoA hydratase: ABWI00_17165.
Step 7: (S)-3-Hydroxytetradecanoyl-CoA <=> 3-Oxotetradecanoyl-CoA. (S)-3-Hydroxytetradecanoyl-CoA + NAD+ <=> 3-Oxotetradecanoyl-CoA + NADH (R04739, EC 1.1.1.35). Catalysed by 3-hydroxyacyl-CoA dehydrogenase: ABWI00_12930.
Step 8: 3-Oxotetradecanoyl-CoA <=> Lauroyl-CoA + Acetyl-CoA. Reaction R03858.
Step 9: Lauroyl-CoA <=> 2-trans-Dodecenoyl-CoA. Lauroyl-CoA + FAD <=> 2-trans-Dodecenoyl-CoA + FADH2 (R03857, EC 1.3.8.7). Catalysed by acyl-CoA dehydrogenase: ABWI00_00575, ABWI00_05245, ABWI00_09520, ABWI00_12740, ABWI00_12950, ABWI00_12980, ABWI00_14375.
Step 10: 2-trans-Dodecenoyl-CoA <=> (S)-3-Hydroxydodecanoyl-CoA. (S)-3-Hydroxydodecanoyl-CoA <=> 2-trans-Dodecenoyl-CoA + H2O (R04170, EC 4.2.1.17). Catalysed by enoyl-CoA hydratase: ABWI00_17165.
Step 11: (S)-3-Hydroxydodecanoyl-CoA <=> 3-Oxododecanoyl-CoA. (S)-3-Hydroxydodecanoyl-CoA + NAD+ <=> 3-Oxododecanoyl-CoA + NADH + H+ (R04741, EC 1.1.1.35). Catalysed by 3-hydroxyacyl-CoA dehydrogenase: ABWI00_12930.
Step 12: 3-Oxododecanoyl-CoA <=> Decanoyl-CoA + Acetyl-CoA. Reaction R04742.
Step 13: Decanoyl-CoA <=> trans-Dec-2-enoyl-CoA. Decanoyl-CoA + FAD <=> trans-Dec-2-enoyl-CoA + FADH2 (R04754, EC 1.3.8.7). Catalysed by acyl-CoA dehydrogenase: ABWI00_00575, ABWI00_05245, ABWI00_09520, ABWI00_12740, ABWI00_12950, ABWI00_12980, ABWI00_14375.
Step 14: trans-Dec-2-enoyl-CoA <=> (S)-Hydroxydecanoyl-CoA. (S)-Hydroxydecanoyl-CoA <=> trans-Dec-2-enoyl-CoA + H2O (R04744, EC 4.2.1.17). Catalysed by enoyl-CoA hydratase: ABWI00_17165.
Step 15: (S)-Hydroxydecanoyl-CoA <=> 3-Oxodecanoyl-CoA. (S)-Hydroxydecanoyl-CoA + NAD+ <=> 3-Oxodecanoyl-CoA + NADH + H+ (R04743, EC 1.1.1.35). Catalysed by 3-hydroxyacyl-CoA dehydrogenase: ABWI00_12930.
Step 16: 3-Oxodecanoyl-CoA <=> Octanoyl-CoA + Acetyl-CoA. Reaction R03778.
Step 17: Octanoyl-CoA <=> trans-Oct-2-enoyl-CoA. Octanoyl-CoA + FAD <=> trans-Oct-2-enoyl-CoA + FADH2 (R03777, EC 1.3.8.7). Catalysed by acyl-CoA dehydrogenase: ABWI00_00575, ABWI00_05245, ABWI00_09520, ABWI00_12740, ABWI00_12950, ABWI00_12980, ABWI00_14375.
Step 18: trans-Oct-2-enoyl-CoA <=> (S)-3-Hydroxyoctanoyl-CoA. (S)-3-Hydroxyoctanoyl-CoA <=> trans-Oct-2-enoyl-CoA + H2O (R04746, EC 4.2.1.17). Catalysed by enoyl-CoA hydratase: ABWI00_17165.
Step 19: (S)-3-Hydroxyoctanoyl-CoA <=> 3-Oxooctanoyl-CoA. (S)-3-Hydroxyoctanoyl-CoA + NAD+ <=> 3-Oxooctanoyl-CoA + NADH + H+ (R04745, EC 1.1.1.35). Catalysed by 3-hydroxyacyl-CoA dehydrogenase: ABWI00_12930.
Step 20: 3-Oxooctanoyl-CoA <=> Hexanoyl-CoA + Acetyl-CoA. Reaction R04747.
Step 21: Hexanoyl-CoA <=> trans-Hex-2-enoyl-CoA. Hexanoyl-CoA + FAD <=> trans-Hex-2-enoyl-CoA + FADH2 (R04751, EC 1.3.8.1, 1.3.8.7). Catalysed by butyryl-CoA dehydrogenase: ABWI00_08460; acyl-CoA dehydrogenase: ABWI00_00575, ABWI00_05245, ABWI00_09520, ABWI00_12740, ABWI00_12950, ABWI00_12980, ABWI00_14375.
Step 22: trans-Hex-2-enoyl-CoA <=> (S)-Hydroxyhexanoyl-CoA. (S)-Hydroxyhexanoyl-CoA <=> trans-Hex-2-enoyl-CoA + H2O (R04749, EC 4.2.1.17). Catalysed by enoyl-CoA hydratase: ABWI00_17165.
Step 23: (S)-Hydroxyhexanoyl-CoA <=> 3-Oxohexanoyl-CoA. (S)-Hydroxyhexanoyl-CoA + NAD+ <=> 3-Oxohexanoyl-CoA + NADH + H+ (R04748, EC 1.1.1.35). Catalysed by 3-hydroxyacyl-CoA dehydrogenase: ABWI00_12930.
Step 24: 3-Oxohexanoyl-CoA <=> Butanoyl-CoA + Acetyl-CoA. Acetyl-CoA + Butanoyl-CoA <=> CoA + 3-Oxohexanoyl-CoA (R01177, EC 2.3.1.9). Catalysed by acetyl-CoA C-acetyltransferase: ABWI00_10635, ABWI00_12325, ABWI00_12925, ABWI00_13015, ABWI00_16140.
Step 25: Butanoyl-CoA <=> Crotonoyl-CoA. Butanoyl-CoA + FAD <=> FADH2 + Crotonoyl-CoA (R01175, EC 1.3.8.1, 1.3.8.7). Catalysed by butyryl-CoA dehydrogenase: ABWI00_08460; acyl-CoA dehydrogenase: ABWI00_00575, ABWI00_05245, ABWI00_09520, ABWI00_12740, ABWI00_12950, ABWI00_12980, ABWI00_14375.
Step 26: Crotonoyl-CoA <=> (S)-3-Hydroxybutanoyl-CoA. (S)-3-Hydroxybutanoyl-CoA <=> Crotonoyl-CoA + H2O (R03026, EC 4.2.1.150, 4.2.1.17). Catalysed by enoyl-CoA hydratase: ABWI00_17165; short-chain-enoyl-CoA hydratase: ABWI00_14365.
Step 27: (S)-3-Hydroxybutanoyl-CoA <=> Acetoacetyl-CoA. (S)-3-Hydroxybutanoyl-CoA + NAD+ <=> Acetoacetyl-CoA + NADH + H+ (R01975, EC 1.1.1.35). Catalysed by 3-hydroxyacyl-CoA dehydrogenase: ABWI00_12930.
Step 28: Acetoacetyl-CoA <=> Acetyl-CoA. 2 Acetyl-CoA <=> CoA + Acetoacetyl-CoA (R00238, EC 2.3.1.9). Catalysed by acetyl-CoA C-acetyltransferase: ABWI00_10635, ABWI00_12325, ABWI00_12925, ABWI00_13015, ABWI00_16140.

Ethylmalonyl pathway (module M00373, partly present):
Step 1: Acetyl-CoA <=> Acetoacetyl-CoA. Reaction R00238 (ABWI00_10635, ABWI00_12325, ABWI00_12925, ABWI00_13015, ABWI00_16140), as in step 28 of module M00087.
Step 2: Acetoacetyl-CoA <=> (R)-3-Hydroxybutanoyl-CoA. (R)-3-Hydroxybutanoyl-CoA + NADP+ <=> Acetoacetyl-CoA + NADPH + H+ (R01977, EC 1.1.1.36). Catalysed by acetoacetyl-CoA reductase: phbB (ABWI00_16130).
Step 3: (R)-3-Hydroxybutanoyl-CoA <=> Crotonoyl-CoA. (R)-3-Hydroxybutanoyl-CoA <=> Crotonoyl-CoA + H2O (R03027, EC 4.2.1.55). Catalysed by 3-hydroxybutyryl-CoA dehydratase: ABWI00_18425.
Step 4: Crotonoyl-CoA <=> (2S)-Ethylmalonyl-CoA. (2S)-Ethylmalonyl-CoA + NADP+ <=> Crotonoyl-CoA + CO2 + NADPH + H+ (R09291, EC 1.3.1.85). Catalysed by crotonyl-CoA carboxylase/reductase: ccrA (ABWI00_18555).
Step 5: (2S)-Ethylmalonyl-CoA <=> (2R)-Ethylmalonyl-CoA (R09979, EC 5.1.99.1). Catalysed by methylmalonyl-CoA/ethylmalonyl-CoA epimerase: mce.
Step 6: (2R)-Ethylmalonyl-CoA <=> (2S)-Methylsuccinyl-CoA (R09292, EC 5.4.99.63). Catalysed by ethylmalonyl-CoA mutase: ABWI00_18550.
Step 7: (2S)-Methylsuccinyl-CoA <=> 2-Methylfumaryl-CoA. (2S)-Methylsuccinyl-CoA + Electron-transferring flavoprotein <=> 2-Methylfumaryl-CoA + Reduced electron-transferring flavoprotein (R09293, EC 1.3.8.12). Catalysed by (2S)-methylsuccinyl-CoA dehydrogenase: ABWI00_18560.
Step 8: 2-Methylfumaryl-CoA <=> L-erythro-3-Methylmalyl-CoA. L-erythro-3-Methylmalyl-CoA <=> 2-Methylfumaryl-CoA + H2O (R05076, EC 4.2.1.148). Catalysed by 2-methylfumaryl-CoA hydratase: ABWI00_15885.
Step 9: L-erythro-3-Methylmalyl-CoA <=> Propanoyl-CoA + Glyoxylate. Propanoyl-CoA + Glyoxylate <=> L-erythro-3-Methylmalyl-CoA (R00934, EC 4.1.3.24). Catalysed by malyl-CoA/(S)-citramalyl-CoA lyase: ABWI00_18075.
Step 10: Glyoxylate <=> L-Malyl-CoA. L-Malyl-CoA <=> Acetyl-CoA + Glyoxylate (R00473, EC 4.1.3.24). Catalysed by malyl-CoA/(S)-citramalyl-CoA lyase: ABWI00_18075.
Step 11: L-Malyl-CoA <=> (S)-Malate. Reaction R10612.
Step 12: From the product of step 9: Propanoyl-CoA <=> (S)-Methylmalonyl-CoA. Reaction R01859 (ABWI00_03330, ABWI00_03850), as in step 1 of module M00741.
Step 13: (S)-Methylmalonyl-CoA <=> (R)-Methylmalonyl-CoA. Reaction R02765 (mce), as in step 2 of module M00741.
Step 14: (R)-Methylmalonyl-CoA <=> Succinyl-CoA. Reaction R00833 (scpA), as in step 3 of module M00741.

3-Hydroxypropionate bi-cycle (module M00376, partly present):
Step 1: Acetyl-CoA <=> Malonyl-CoA. Reaction R00742 (accC, ABWI00_18060, accD, accB), as in step 1 of module M00082.
Step 2: Malonyl-CoA <=> 3-Oxopropanoate. Reaction R00740.
Step 3: 3-Oxopropanoate <=> 3-Hydroxypropanoate. Reaction R09289.
Step 4: 3-Hydroxypropanoate <=> 3-Hydroxypropionyl-CoA. Reaction R09286.
Step 5: 3-Hydroxypropionyl-CoA <=> Propenoyl-CoA. 3-Hydroxypropionyl-CoA <=> Propenoyl-CoA + H2O (R03045, EC 4.2.1.17). Catalysed by enoyl-CoA hydratase: ABWI00_17165.
Step 6: Propenoyl-CoA <=> Propanoyl-CoA. Propanoyl-CoA + NADP+ <=> Propenoyl-CoA + NADPH + H+ (R00919, EC 1.3.1.-). Catalysed by acrylyl-CoA reductase (NADPH): ABWI00_12345.
Step 7: Propanoyl-CoA <=> (S)-Methylmalonyl-CoA. Reaction R01859 (ABWI00_03330, ABWI00_03850), as in step 1 of module M00741.
Step 8: (S)-Methylmalonyl-CoA <=> (R)-Methylmalonyl-CoA. Reaction R02765 (mce), as in step 2 of module M00741.
Step 9: (R)-Methylmalonyl-CoA <=> Succinyl-CoA. Reaction R00833 (scpA), as in step 3 of module M00741.
Step 10: Succinyl-CoA <=> Succinate. Reaction R00406.
Step 11: Succinate <=> Fumarate. Reaction R02164 (sdhA, ABWI00_18165, sdhC, sdhD), as in step 8 of module M00009.
Step 12: Fumarate <=> (S)-Malate. Reaction R01082 (fumC), as in step 9 of module M00009.
Step 13: (S)-Malate <=> L-Malyl-CoA. Reaction R00406.
Step 14: L-Malyl-CoA <=> Acetyl-CoA + Glyoxylate. Reaction R00473 (ABWI00_18075), as in step 10 of module M00373.
Step 15: From the product of step 6: Propanoyl-CoA <=> L-erythro-3-Methylmalyl-CoA. Reaction R00934 (ABWI00_18075), as in step 9 of module M00373.
Step 16: L-erythro-3-Methylmalyl-CoA <=> 2-Methylfumaryl-CoA. Reaction R05076 (ABWI00_15885), as in step 8 of module M00373.
Step 17: 2-Methylfumaryl-CoA <=> 3-Methylfumaryl-CoA. Reaction R09283.
Step 18: 3-Methylfumaryl-CoA <=> (3S)-Citramalyl-CoA. 3-Methylfumaryl-CoA + H2O <=> (3S)-Citramalyl-CoA (R09282, EC 4.2.1.153). Catalysed by 3-methylfumaryl-CoA hydratase: ABWI00_00755.
Step 19: (3S)-Citramalyl-CoA <=> Acetyl-CoA + Pyruvate (R00237, EC 4.1.3.25). Catalysed by malyl-CoA/(S)-citramalyl-CoA lyase: ABWI00_18075.

Tetrahydrofolate biosynthesis, GTP => THF (module M00126, partly present):
Step 1: GTP <=> Formamidopyrimidine nucleoside triphosphate. GTP + H2O <=> Formamidopyrimidine nucleoside triphosphate (R00428, EC 3.5.4.16). Catalysed by GTP cyclohydrolase IA: folE (ABWI00_03040), folE (ABWI00_18125).
Step 2: Formamidopyrimidine nucleoside triphosphate <=> 2,5-Diaminopyrimidine nucleoside triphosphate. Formamidopyrimidine nucleoside triphosphate + H2O <=> 2,5-Diaminopyrimidine nucleoside triphosphate + Formate (R05046, EC 3.5.4.16). Catalysed by GTP cyclohydrolase IA: folE.
Step 3: 2,5-Diaminopyrimidine nucleoside triphosphate <=> 2,5-Diamino-6-(5'-triphosphoryl-3',4'-trihydroxy-2'-oxopentyl)-amino-4-oxopyrimidine (R05048, EC 3.5.4.16). Catalysed by GTP cyclohydrolase IA: folE.
Step 4: 2,5-Diamino-6-(5'-triphosphoryl-3',4'-trihydroxy-2'-oxopentyl)-amino-4-oxopyrimidine <=> 7,8-Dihydroneopterin 3'-triphosphate. 7,8-Dihydroneopterin 3'-triphosphate + H2O <=> 2,5-Diamino-6-(5'-triphosphoryl-3',4'-trihydroxy-2'-oxopentyl)-amino-4-oxopyrimidine (R04639, EC 3.5.4.16). Catalysed by GTP cyclohydrolase IA: folE.
Step 5: 7,8-Dihydroneopterin 3'-triphosphate <=> Dihydroneopterin phosphate. Reaction R04638.
Step 6: Dihydroneopterin phosphate <=> 7,8-Dihydroneopterin. Reaction R04621.
- Alternative to steps 5-6: 7,8-Dihydroneopterin 3'-triphosphate <=> 7,8-Dihydroneopterin. 7,8-Dihydroneopterin 3'-triphosphate + 3 H2O <=> 7,8-Dihydroneopterin + 3 Orthophosphate (R04620, EC 3.1.3.1). Catalysed by alkaline phosphatase: ABWI00_07595.
Step 7: 7,8-Dihydroneopterin <=> 6-(Hydroxymethyl)-7,8-dihydropterin. 7,8-Dihydroneopterin <=> Glycolaldehyde + 6-(Hydroxymethyl)-7,8-dihydropterin (R03504, EC 4.1.2.25). Catalysed by 7,8-dihydroneopterin aldolase/epimerase/oxygenase: ABWI00_20495, ABWI00_20500.
Step 8: 6-(Hydroxymethyl)-7,8-dihydropterin <=> 6-Hydroxymethyl-7,8-dihydropterin diphosphate. ATP + 6-(Hydroxymethyl)-7,8-dihydropterin <=> AMP + 6-Hydroxymethyl-7,8-dihydropterin diphosphate (R03503, EC 2.7.6.3). Catalysed by 2-amino-4-hydroxy-6-hydroxymethyldihydropteridine diphosphokinase: folK (ABWI00_03275).
Step 9: From the product of step 7: 6-(Hydroxymethyl)-7,8-dihydropterin <=> Dihydropteroate. 6-(Hydroxymethyl)-7,8-dihydropterin + 4-Aminobenzoate <=> Dihydropteroate + H2O (R03066, EC 2.5.1.15). Catalysed by dihydropteroate synthase: folP (ABWI00_11085).
Step 10: From the product of step 8: 6-Hydroxymethyl-7,8-dihydropterin diphosphate <=> Dihydropteroate. 6-Hydroxymethyl-7,8-dihydropterin diphosphate + 4-Aminobenzoate <=> Diphosphate + Dihydropteroate (R03067, EC 2.5.1.15). Catalysed by dihydropteroate synthase: folP.
Step 11: Dihydropteroate <=> Dihydrofolate. ATP + Dihydropteroate + L-Glutamate <=> ADP + Orthophosphate + Dihydrofolate (R02237, EC 6.3.2.12, 6.3.2.17). Catalysed by dihydrofolate synthase / folylpolyglutamate synthase: ABWI00_15795.
Step 12: Dihydrofolate <=> Tetrahydrofolate. Reaction R00936 or R00939.

Heme biosynthesis, plants and bacteria, glutamate => heme (module M00121, partly present):
Step 1: L-Glutamate <=> L-Glutamyl-tRNA(Glu). tRNA(Glu) + L-Glutamate + ATP <=> L-Glutamyl-tRNA(Glu) + Diphosphate + AMP (R05578, EC 6.1.1.17). Catalysed by glutamyl-tRNA synthetase: gltX (ABWI00_06545), gltX (ABWI00_16460).
Step 2: L-Glutamyl-tRNA(Glu) <=> (S)-4-Amino-5-oxopentanoate. L-Glutamyl-tRNA(Glu) + NADPH + H+ <=> (S)-4-Amino-5-oxopentanoate + tRNA(Glu) + NADP+ (R04109, EC 1.2.1.70). Catalysed by glutamyl-tRNA reductase: hemA (ABWI00_20205).
Step 3: (S)-4-Amino-5-oxopentanoate <=> 5-Aminolevulinate. Reaction R02272.
Step 4: 5-Aminolevulinate <=> Porphobilinogen. 2 5-Aminolevulinate <=> Porphobilinogen + 2 H2O (R00036, EC 4.2.1.24). Catalysed by porphobilinogen synthase: hemB (ABWI00_07260).
Step 5: Porphobilinogen <=> Hydroxymethylbilane. 4 Porphobilinogen + H2O <=> Hydroxymethylbilane + 4 Ammonia (R00084, EC 2.5.1.61). Catalysed by hydroxymethylbilane synthase: hemC (ABWI00_19015).
Step 6: Hydroxymethylbilane <=> Uroporphyrinogen III. Hydroxymethylbilane <=> Uroporphyrinogen III + H2O (R03165, EC 4.2.1.75). Catalysed by uroporphyrinogen-III synthase: ABWI00_19010.
Step 7: Uroporphyrinogen III <=> Coproporphyrinogen III. Uroporphyrinogen III <=> Coproporphyrinogen III + 4 CO2 (R03197, EC 4.1.1.37). Catalysed by uroporphyrinogen decarboxylase: hemE (ABWI00_16845).
Step 8: Coproporphyrinogen III <=> Protoporphyrinogen IX. Coproporphyrinogen III + Oxygen <=> Protoporphyrinogen IX + 2 CO2 + 2 H2O (R03220, EC 1.3.3.3). Catalysed by coproporphyrinogen III oxidase: hemF (ABWI00_20435). Alternatively: Coproporphyrinogen III + 2 S-Adenosyl-L-methionine <=> Protoporphyrinogen IX + 2 CO2 + 2 L-Methionine + 2 5'-Deoxyadenosine (R06895, EC 1.3.98.3). Catalysed by oxygen-independent coproporphyrinogen III oxidase: hemN (ABWI00_14630).
Step 9: Protoporphyrinogen IX <=> Protoporphyrin. Protoporphyrinogen IX + 3 Acceptor <=> Protoporphyrin + 3 Reduced acceptor (R12605, EC 1.3.99.-). Catalysed by protoporphyrinogen IX oxidase: hemJ (ABWI00_16855).
Step 10: Protoporphyrin <=> Heme. Protoporphyrin + Fe2+ <=> Heme + 2 H+ (R00310, EC 4.98.1.1). Catalysed by protoporphyrin/coproporphyrin ferrochelatase: hemH (ABWI00_16850).

Cobalamin biosynthesis, anaerobic, uroporphyrinogen III => sirohydrochlorin => cobyrinate a,c-diamide (module M00924, partly present):
Step 1: Uroporphyrinogen III <=> Precorrin 2. Reaction R03194 (cobA), as in step 1 of module M00925.
Step 2: Precorrin 2 <=> Sirohydrochlorin. Reaction R03947.
Step 3: Sirohydrochlorin <=> Cobalt-sirohydrochlorin. Reaction R05807.
Step 4: Cobalt-sirohydrochlorin <=> Cobalt-factor III. Cobalt-sirohydrochlorin + S-Adenosyl-L-methionine <=> Cobalt-factor III + S-Adenosyl-L-homocysteine (R05808, EC 2.1.1.151). Catalysed by precorrin-2/cobalt-factor-2 C20-methyltransferase: ABWI00_02920, ABWI00_13410.
Step 5: Cobalt-factor III <=> Cobalt-precorrin 4. S-Adenosyl-L-methionine + Cobalt-factor III + Reduced acceptor <=> S-Adenosyl-L-homocysteine + Cobalt-precorrin 4 + Acceptor (R11580, EC 2.1.1.272). Catalysed by precorrin-3B C17-methyltransferase / cobalt-factor III methyltransferase: cobJ.
Step 6: Cobalt-precorrin 4 <=> Cobalt-precorrin 5A. Cobalt-precorrin 4 + S-Adenosyl-L-methionine <=> Cobalt-precorrin 5A + S-Adenosyl-L-homocysteine (R05810, EC 2.1.1.271). Catalysed by precorrin-4/cobalt-precorrin-4 C11-methyltransferase: cobM.
Step 7: Cobalt-precorrin 5A <=> Cobalt-precorrin 5B. Cobalt-precorrin 5A + H2O <=> Cobalt-precorrin 5B + Acetaldehyde (R07772, EC 3.7.1.12). Catalysed by cobalt-precorrin 5A hydrolase: ABWI00_02900.
Step 8: Cobalt-precorrin 5B <=> Cobalt-precorrin 6. Reaction R07773.
Step 9: Cobalt-precorrin 6 <=> Cobalt-dihydro-precorrin 6. Cobalt-precorrin 6 + NADH + H+ <=> Cobalt-dihydro-precorrin 6 + NAD+ (R05812, EC 1.3.1.106). Catalysed by precorrin-6A/cobalt-precorrin-6A reductase: ABWI00_02910.
Step 10: Cobalt-dihydro-precorrin 6 <=> Cobalt-precorrin 7. Cobalt-dihydro-precorrin 6 + S-Adenosyl-L-methionine <=> Cobalt-precorrin 7 + S-Adenosyl-L-homocysteine + CO2 (R07774, EC 2.1.1.196). Catalysed by precorrin-6B C5,15-methyltransferase / cobalt-precorrin-6B C5,C15-methyltransferase: cbiE.
Step 11: Cobalt-precorrin 7 <=> Cobalt-precorrin 8. Cobalt-precorrin 7 + S-Adenosyl-L-methionine <=> Cobalt-precorrin 8 + S-Adenosyl-L-homocysteine (R07775, EC 2.1.1.289). Catalysed by precorrin-6B C5,15-methyltransferase / cobalt-precorrin-6B C5,C15-methyltransferase: cbiE.
Step 12: Cobalt-precorrin 8 <=> Cobyrinate (R05814, EC 5.4.99.60). Catalysed by precorrin-8X/cobalt-precorrin-8 methylmutase: ABWI00_02925.
Step 13: Cobyrinate <=> Cob(II)yrinate a,c diamide. Cobyrinate + 2 L-Glutamine + 2 ATP + 2 H2O <=> Cob(II)yrinate a,c diamide + 2 L-Glutamate + 2 ADP + 2 Orthophosphate (R05815, EC 6.3.5.11). Catalysed by cobyrinic acid a,c-diamide synthase: ABWI00_02890.

KDO2-lipid A biosynthesis, Raetz pathway, LpxL-LpxM type (module M00060, partly present):
Step 1: UDP-N-acetyl-alpha-D-glucosamine <=> UDP-3-O-(3-hydroxytetradecanoyl)-N-acetylglucosamine. (3R)-3-Hydroxytetradecanoyl-[acyl-carrier protein] + UDP-N-acetyl-alpha-D-glucosamine <=> Acyl-carrier protein + UDP-3-O-(3-hydroxytetradecanoyl)-N-acetylglucosamine (R04567, EC 2.3.1.129). Catalysed by UDP-N-acetylglucosamine acyltransferase: lpxA (ABWI00_06565).
Step 2: UDP-3-O-(3-hydroxytetradecanoyl)-N-acetylglucosamine <=> UDP-3-O-(3-hydroxytetradecanoyl)-D-glucosamine. UDP-3-O-(3-hydroxytetradecanoyl)-N-acetylglucosamine + H2O <=> UDP-3-O-(3-hydroxytetradecanoyl)-D-glucosamine + Acetate (R04587, EC 3.5.1.108). Catalysed by UDP-3-O-[3-hydroxymyristoyl] N-acetylglucosamine deacetylase: lpxC (ABWI00_11400).
Step 3: UDP-3-O-(3-hydroxytetradecanoyl)-D-glucosamine <=> UDP-2,3-bis(3-hydroxytetradecanoyl)glucosamine. UDP-3-O-(3-hydroxytetradecanoyl)-D-glucosamine + (3R)-3-Hydroxytetradecanoyl-[acyl-carrier protein] <=> UDP-2,3-bis(3-hydroxytetradecanoyl)glucosamine + Acyl-carrier protein (R04550, EC 2.3.1.191). Catalysed by UDP-3-O-[3-hydroxymyristoyl] glucosamine N-acyltransferase: lpxD (ABWI00_06575).
Step 4: UDP-2,3-bis(3-hydroxytetradecanoyl)glucosamine <=> Lipid X. UDP-2,3-bis(3-hydroxytetradecanoyl)glucosamine + H2O <=> UMP + Lipid X (R04549, EC 3.6.1.54). Catalysed by UDP-2,3-diacylglucosamine hydrolase: lpxI (ABWI00_06560).
Step 5: UDP-2,3-bis(3-hydroxytetradecanoyl)glucosamine + Lipid X <=> Lipid A disaccharide. UDP-2,3-bis(3-hydroxytetradecanoyl)glucosamine + Lipid X <=> UDP + Lipid A disaccharide (R04606, EC 2.4.1.182). Catalysed by lipid-A-disaccharide synthase: lpxB (ABWI00_06555).
Step 6: Lipid A disaccharide <=> 2,3,2'3'-Tetrakis(3-hydroxytetradecanoyl)-D-glucosaminyl-1,6-beta-D-glucosamine 1,4'-bisphosphate. ATP + Lipid A disaccharide <=> ADP + 2,3,2'3'-Tetrakis(3-hydroxytetradecanoyl)-D-glucosaminyl-1,6-beta-D-glucosamine 1,4'-bisphosphate (R04657, EC 2.7.1.130). Catalysed by tetraacyldisaccharide 4'-kinase: lpxK (ABWI00_14605).
Step 7: 2,3,2'3'-Tetrakis(3-hydroxytetradecanoyl)-D-glucosaminyl-1,6-beta-D-glucosamine 1,4'-bisphosphate <=> 3-Deoxy-D-manno-octulosonyl-lipid IV(A). 2,3,2'3'-Tetrakis(3-hydroxytetradecanoyl)-D-glucosaminyl-1,6-beta-D-glucosamine 1,4'-bisphosphate + CMP-3-deoxy-D-manno-octulosonate <=> 3-Deoxy-D-manno-octulosonyl-lipid IV(A) + CMP (R04658, EC 2.4.99.12). Catalysed by 3-deoxy-D-manno-octulosonic-acid transferase: ABWI00_00685.
Step 8: 3-Deoxy-D-manno-octulosonyl-lipid IV(A) <=> KDO2-lipid IVA. 3-Deoxy-D-manno-octulosonyl-lipid IV(A) + CMP-3-deoxy-D-manno-octulosonate <=> KDO2-lipid IVA + CMP (R05074, EC 2.4.99.13). Catalysed by 3-deoxy-D-manno-octulosonic-acid transferase: ABWI00_00685.
Step 9: KDO2-lipid IVA <=> Lauroyl-KDO2-lipid IV(A). Dodecanoyl-[acyl-carrier protein] + KDO2-lipid IVA <=> Lauroyl-KDO2-lipid IV(A) + Acyl-carrier protein (R05146, EC 2.3.1.241). Catalysed by Kdo2-lipid IVA lauroyltransferase/acyltransferase: ABWI00_08130, ABWI00_14610.
Step 10: Lauroyl-KDO2-lipid IV(A) <=> KDO2-lipid A. Reaction R05075.

Cobalamin biosynthesis, cobyrinate a,c-diamide => cobalamin (module M00122, partly present):
Step 1: Cob(II)yrinate a,c diamide <=> Adenosyl cobyrinate a,c diamide. 2 ATP + 2 Cob(II)yrinate a,c diamide + [Reduced NADPH---hemoprotein reductase] <=> 2 Triphosphate + 2 Adenosyl cobyrinate a,c diamide + [Oxidized NADPH---hemoprotein reductase] (R12184, EC 2.5.1.17). Catalysed by cob(I)alamin adenosyltransferase: ABWI00_14705; cob(I)alamin adenosyltransferase: cobO (ABWI00_02950).
Step 2: Adenosyl cobyrinate a,c diamide <=> Adenosyl cobyrinate hexaamide. Adenosyl cobyrinate a,c diamide + 4 L-Glutamine + 4 ATP + 4 H2O <=> Adenosyl cobyrinate hexaamide + 4 L-Glutamate + 4 Orthophosphate + 4 ADP (R05225, EC 6.3.5.10). Catalysed by adenosylcobyric acid synthase: ABWI00_02955.
Step 3: Adenosyl cobyrinate hexaamide <=> Adenosyl cobinamide. ATP + Adenosyl cobyrinate hexaamide + (R)-1-Aminopropan-2-ol <=> ADP + Orthophosphate + Adenosyl cobinamide (R07302, EC 6.3.1.10). Catalysed by adenosylcobinamide-phosphate synthase: cbiB (ABWI00_02960), ABWI00_14840.
Step 4: Adenosyl cobinamide <=> Adenosyl cobinamide phosphate. Adenosyl cobinamide + ATP <=> Adenosyl cobinamide phosphate + ADP (R05221, EC 2.7.1.156). Catalysed by adenosylcobinamide kinase / adenosylcobinamide-phosphate guanylyltransferase: cobU (ABWI00_02965). Alternatively: Adenosyl cobinamide + GTP <=> Adenosyl cobinamide phosphate + GDP (R06558, EC 2.7.1.156). Catalysed by adenosylcobinamide kinase / adenosylcobinamide-phosphate guanylyltransferase: cobU.
- Alternative to steps 3-4: Adenosyl cobyrinate hexaamide <=> Adenosyl cobinamide phosphate. Adenosyl cobyrinate hexaamide + D-1-Aminopropan-2-ol O-phosphate + ATP <=> Adenosyl cobinamide phosphate + ADP + Orthophosphate (R06529, EC 6.3.1.10). Catalysed by adenosylcobinamide-phosphate synthase: cbiB, ABWI00_14840.
